One subsystem of Path2Models BMID000000140251, a genome-scale metabolic model of Desulfovibrio vulgaris subsp. vulgaris (strain DP4): 3 reactions and 4 genes.
The model assigns no subsystems; reactions are grouped by the KEGG pathway of their KEGG reaction, so a group may be only a fragment of its pathway. Arrows are two-way because the pipeline did not curate directions.

reaction | equation | compartment | EC | gene rule | PMID
retinol:NAD+ oxidoreductase | H(+) + NADH(2-) + retinal <-> all-trans-retinol + NAD(+) | intracellular | 1.1.1.1, 1.1.1.105 | Dvul_0460 or Dvul_0480 or Dvul_0834 | -
retinol: NADP+ oxidoreductase | H(+) + retinal + NADPH <-> all-trans-retinol + NADP(+) | intracellular | 1.1.1.-, 1.1.1.105, 1.1.1.300 | Dvul_0460 or Dvul_0480 or Dvul_0834 | -
retinyl-palmitate palmitohydrolase | H2O + all-trans-retinyl palmitate <-> H(+) + palmitate + all-trans-retinol | intracellular | 3.1.1.-, 3.1.1.1, 3.1.1.13, 3.1.1.21, 3.1.1.3, 3.1.1.64 | MetaCyc_GHS0_1380_MONOMER | -

Genes: Dvul_0460, Dvul_0480, Dvul_0834, MetaCyc_GHS0_1380_MONOMER

Subsystem: Retinol metabolism